Organism: Rattus norvegicus
Category: Metabolic

Summary:
A triglyceride (TG, triacylglycerol, TAG, or triacylglyceride) is an ester derived from glycerol and three fatty acids. Triglycerides are the main constituents of body fat in humans and other animals, as well as vegetable fat. They are also present in the blood to enable the bidirectional transference of adipose fat and blood glucose from the liver, and are a major component of human skin oils (Wikipedia). De novo biosynthesis of triglycerides is also known as the phosphatidic acid pathway, and it is mainly associated with the liver and adipose tissue. All membrane-localized enzymes are coloured dark green in the image. First, dihydroxyacetone phosphate (or glycerone phosphate) from glycolysis is used by the cytosolic enzyme glycerol-3-phosphate dehydrogenase [NAD(+)] to synthesize sn-glycerol 3-phosphate. Second, the mitochondrial outer membrane enzyme glycerol-3-phosphate acyltransferase esterifies an acyl-group to the sn-1 position of sn-glycerol 3-phosphate to form 1-acyl-sn-glycerol 3-phosphate (lysophosphatidic acid or LPA). The next three steps are localized to the endoplasmic reticulum membrane. The enzyme 1-acyl-sn-glycerol-3-phosphate acyltransferase converts LPA into phosphatidic acid (1,2-diacyl-sn-glycerol 3-phosphate) by esterifying an acyl-group to the sn-2 position of the glycerol backbone. Next, magnesium-dependent phosphatidate phosphatase catalyzes the conversion of phosphatidic acid into diacylglycerol. Last, the enzyme diacylglycerol O-acyltransferase synthesizes triacylglycerol from diacylglycerol and a fatty acyl-CoA.

Proteins:
Glycerol-3-phosphate dehydrogenase [NAD(+)] (Gpd1l, D3ZAP9); Glycerol-3-phosphate acyltransferase 2, mitochondrial (Gpat2, D3ZI76); 1-acylglycerol-3-phosphate O-acyltransferase 1; Lipin 2; Diacylglycerol O-acyltransferase 1 (Dgat1, Q9ERM3)

Metabolites:
Coenzyme A; DG(18:1(9Z)/18:2(9Z,12Z)/0:0); Dihydroxyacetone phosphate; Eicosapentaenoyl-CoA; Glycerol 3-phosphate; Hydrogen Ion; LPA(18:1(9Z)/0:0); Linoleoyl-CoA; NAD; NADH; Oleoyl-CoA; PA(18:1(9Z)/18:2(9Z,12Z)); Phosphate; TG(18:1(9Z)/18:2(9Z,12Z)/20:5(5Z,8Z,11Z,14Z,17Z)); Water

Reactions:
1. NADH + Dihydroxyacetone phosphate + Hydrogen Ion => NAD + Glycerol 3-phosphate; enzyme: Glycerol-3-phosphate dehydrogenase [NAD(+)], cytoplasmic (Gpd1l)
2. Oleoyl-CoA + Glycerol 3-phosphate => Coenzyme A + LPA(18:1(9Z)/0:0); enzyme: Glycerol-3-phosphate acyltransferase 2, mitochondrial (Gpat2)
3. Transport: LPA(18:1(9Z)/0:0) [Mitochondrial Outer Membrane] => LPA(18:1(9Z)/0:0) [Endoplasmic Reticulum Membrane]
4. Linoleoyl-CoA + LPA(18:1(9Z)/0:0) => Coenzyme A + PA(18:1(9Z)/18:2(9Z,12Z)); enzyme: 1-acylglycerol-3-phosphate O-acyltransferase 1
5. Water + PA(18:1(9Z)/18:2(9Z,12Z)) => DG(18:1(9Z)/18:2(9Z,12Z)/0:0) + Phosphate; enzyme: Lipin 2
6. Eicosapentaenoyl-CoA + DG(18:1(9Z)/18:2(9Z,12Z)/0:0) => Coenzyme A + TG(18:1(9Z)/18:2(9Z,12Z)/20:5(5Z,8Z,11Z,14Z,17Z)); enzyme: Diacylglycerol O-acyltransferase (Dgat1)

Linked pathways:
Glycolysis via Dihydroxyacetone phosphate

Pathway: De Novo Triacylglycerol Biosynthesis TG(18:1(9Z)/18:2(9Z,12Z)/20:5(5Z,8Z,11Z,14Z,17Z)) (SMP0090431, PW091451)